modelKMX_Hemoglobin (edkerk/pcSecYeastSpecies): Exchange and demand reactions (part 4 of 7)
Organism: an organism or community that the file does not name
10906 reactions.

Boundary reactions, cytoplasm, leaves the system: r 1378 5 complex; r 1378 6 complex; r 1378 7 complex; r 1378 8 complex; r 1378 9 complex; r 1379 1 complex; r 1379 10 complex; r 1379 11 complex; r 1379 12 complex; r 1379 13 complex; r 1379 14 complex; r 1379 15 complex; r 1379 16 complex; r 1379 17 complex; r 1379 18 complex; r 1379 19 complex; r 1379 2 complex; r 1379 20 complex; r 1379 21 complex; r 1379 22 complex; r 1379 23 complex; r 1379 24 complex; r 1379 25 complex; r 1379 26 complex; r 1379 27 complex; r 1379 28 complex; r 1379 29 complex; r 1379 3 complex; r 1379 30 complex; r 1379 31 complex; r 1379 4 complex; r 1379 5 complex; r 1379 6 complex; r 1379 7 complex; r 1379 8 complex; r 1379 9 complex; r 1380 10 fwd complex; r 1380 10 rvs complex; r 1380 11 fwd complex; r 1380 11 rvs complex; r 1380 12 fwd complex; r 1380 12 rvs complex; r 1380 13 fwd complex; r 1380 13 rvs complex; r 1380 14 fwd complex; r 1380 14 rvs complex; r 1380 15 fwd complex; r 1380 15 rvs complex; r 1380 16 fwd complex; r 1380 16 rvs complex; r 1380 17 fwd complex; r 1380 17 rvs complex; r 1380 18 fwd complex; r 1380 18 rvs complex; r 1380 19 fwd complex; r 1380 19 rvs complex; r 1380 1 fwd complex; r 1380 1 rvs complex; r 1380 20 fwd complex; r 1380 20 rvs complex; r 1380 21 fwd complex; r 1380 21 rvs complex; r 1380 22 fwd complex; r 1380 22 rvs complex; r 1380 23 fwd complex; r 1380 23 rvs complex; r 1380 2 fwd complex; r 1380 2 rvs complex; r 1380 3 fwd complex; r 1380 3 rvs complex; r 1380 4 fwd complex; r 1380 4 rvs complex; r 1380 5 fwd complex; r 1380 5 rvs complex; r 1380 6 fwd complex; r 1380 6 rvs complex; r 1380 7 fwd complex; r 1380 7 rvs complex; r 1380 8 fwd complex; r 1380 8 rvs complex; r 1380 9 fwd complex; r 1380 9 rvs complex; r 1381 10 fwd complex; r 1381 10 rvs complex; r 1381 11 fwd complex; r 1381 11 rvs complex; r 1381 12 fwd complex; r 1381 12 rvs complex; r 1381 13 fwd complex; r 1381 13 rvs complex; r 1381 14 fwd complex; r 1381 14 rvs complex; r 1381 15 fwd complex; r 1381 15 rvs complex; r 1381 16 fwd complex; r 1381 16 rvs complex; r 1381 17 fwd complex; r 1381 17 rvs complex; r 1381 18 fwd complex; r 1381 18 rvs complex; r 1381 19 fwd complex; r 1381 19 rvs complex; r 1381 1 fwd complex; r 1381 1 rvs complex; r 1381 20 fwd complex; r 1381 20 rvs complex; r 1381 21 fwd complex; r 1381 21 rvs complex; r 1381 22 fwd complex; r 1381 22 rvs complex; r 1381 23 fwd complex; r 1381 23 rvs complex; r 1381 2 fwd complex; r 1381 2 rvs complex; r 1381 3 fwd complex; r 1381 3 rvs complex; r 1381 4 fwd complex; r 1381 4 rvs complex; r 1381 5 fwd complex; r 1381 5 rvs complex; r 1381 6 fwd complex; r 1381 6 rvs complex; r 1381 7 fwd complex; r 1381 7 rvs complex; r 1381 8 fwd complex; r 1381 8 rvs complex; r 1381 9 fwd complex; r 1381 9 rvs complex; r 1382 10 fwd complex; r 1382 10 rvs complex; r 1382 11 fwd complex; r 1382 11 rvs complex; r 1382 12 fwd complex; r 1382 12 rvs complex; r 1382 13 fwd complex; r 1382 13 rvs complex; r 1382 14 fwd complex; r 1382 14 rvs complex; r 1382 15 fwd complex; r 1382 15 rvs complex; r 1382 16 fwd complex; r 1382 16 rvs complex; r 1382 17 fwd complex; r 1382 17 rvs complex; r 1382 18 fwd complex; r 1382 18 rvs complex; r 1382 19 fwd complex; r 1382 19 rvs complex; r 1382 1 fwd complex; r 1382 1 rvs complex.
Boundary reactions, cytoplasm, leaves the system: r 1382 20 fwd complex; r 1382 20 rvs complex; r 1382 21 fwd complex; r 1382 21 rvs complex; r 1382 22 fwd complex; r 1382 22 rvs complex; r 1382 23 fwd complex; r 1382 23 rvs complex; r 1382 24 fwd complex; r 1382 24 rvs complex; r 1382 25 fwd complex; r 1382 25 rvs complex; r 1382 26 fwd complex; r 1382 26 rvs complex; r 1382 2 fwd complex; r 1382 2 rvs complex; r 1382 3 fwd complex; r 1382 3 rvs complex; r 1382 4 fwd complex; r 1382 4 rvs complex; r 1382 5 fwd complex; r 1382 5 rvs complex; r 1382 6 fwd complex; r 1382 6 rvs complex; r 1382 7 fwd complex; r 1382 7 rvs complex; r 1382 8 fwd complex; r 1382 8 rvs complex; r 1382 9 fwd complex; r 1382 9 rvs complex; r 1383 1 fwd complex; r 1383 1 rvs complex; r 1383 2 fwd complex; r 1383 2 rvs complex; r 1383 3 fwd complex; r 1383 3 rvs complex; r 1383 4 fwd complex; r 1383 4 rvs complex; r 1383 5 fwd complex; r 1383 5 rvs complex; r 1383 6 fwd complex; r 1383 6 rvs complex; r 1383 7 fwd complex; r 1383 7 rvs complex; r 1383 8 fwd complex; r 1383 8 rvs complex; r 1383 9 fwd complex; r 1383 9 rvs complex; r 1384 1 complex; r 1384 2 complex; r 1384 3 complex; r 1385 fwd complex; r 1385 rvs complex; r 1386 1 complex; r 1386 2 complex; r 1386 3 complex; r 1386 4 complex; r 1386 5 complex; r 1386 6 complex; r 1387 1 complex; r 1387 2 complex; r 1387 3 complex; r 1387 4 complex; r 1387 5 complex; r 1387 6 complex; r 1388 fwd complex; r 1388 rvs complex; r 1389 1 fwd complex; r 1389 1 rvs complex; r 1389 2 fwd complex; r 1389 2 rvs complex; r 1389 3 fwd complex; r 1389 3 rvs complex; r 1389 4 fwd complex; r 1389 4 rvs complex; r 1389 5 fwd complex; r 1389 5 rvs complex; r 1390 10 fwd complex; r 1390 10 rvs complex; r 1390 11 fwd complex; r 1390 11 rvs complex; r 1390 12 fwd complex; r 1390 12 rvs complex; r 1390 13 fwd complex; r 1390 13 rvs complex; r 1390 14 fwd complex; r 1390 14 rvs complex; r 1390 15 fwd complex; r 1390 15 rvs complex; r 1390 16 fwd complex; r 1390 16 rvs complex; r 1390 17 fwd complex; r 1390 17 rvs complex; r 1390 18 fwd complex; r 1390 18 rvs complex; r 1390 19 fwd complex; r 1390 19 rvs complex; r 1390 1 fwd complex; r 1390 1 rvs complex; r 1390 20 fwd complex; r 1390 20 rvs complex; r 1390 21 fwd complex; r 1390 21 rvs complex; r 1390 22 fwd complex; r 1390 22 rvs complex; r 1390 23 fwd complex; r 1390 23 rvs complex; r 1390 24 fwd complex; r 1390 24 rvs complex; r 1390 25 fwd complex; r 1390 25 rvs complex; r 1390 2 fwd complex; r 1390 2 rvs complex; r 1390 3 fwd complex; r 1390 3 rvs complex; r 1390 4 fwd complex; r 1390 4 rvs complex; r 1390 5 fwd complex; r 1390 5 rvs complex; r 1390 6 fwd complex; r 1390 6 rvs complex; r 1390 7 fwd complex; r 1390 7 rvs complex; r 1390 8 fwd complex; r 1390 8 rvs complex; r 1390 9 fwd complex; r 1390 9 rvs complex; r 1391 complex; r 1392 10 fwd complex; r 1392 10 rvs complex; r 1392 11 fwd complex; r 1392 11 rvs complex; r 1392 12 fwd complex; r 1392 12 rvs complex; r 1392 13 fwd complex; r 1392 13 rvs complex; r 1392 14 fwd complex; r 1392 14 rvs complex; r 1392 15 fwd complex; r 1392 15 rvs complex; r 1392 16 fwd complex; r 1392 16 rvs complex; r 1392 1 fwd complex; r 1392 1 rvs complex; r 1392 2 fwd complex; r 1392 2 rvs complex; r 1392 3 fwd complex; r 1392 3 rvs complex; r 1392 4 fwd complex; r 1392 4 rvs complex.
Boundary reactions, cytoplasm, leaves the system: r 1392 5 fwd complex; r 1392 5 rvs complex; r 1392 6 fwd complex; r 1392 6 rvs complex; r 1392 7 fwd complex; r 1392 7 rvs complex; r 1392 8 fwd complex; r 1392 8 rvs complex; r 1392 9 fwd complex; r 1392 9 rvs complex; r 1393 1 complex; r 1393 2 complex; r 1394 10 fwd complex; r 1394 10 rvs complex; r 1394 11 fwd complex; r 1394 11 rvs complex; r 1394 12 fwd complex; r 1394 12 rvs complex; r 1394 1 fwd complex; r 1394 1 rvs complex; r 1394 2 fwd complex; r 1394 2 rvs complex; r 1394 3 fwd complex; r 1394 3 rvs complex; r 1394 4 fwd complex; r 1394 4 rvs complex; r 1394 5 fwd complex; r 1394 5 rvs complex; r 1394 6 fwd complex; r 1394 6 rvs complex; r 1394 7 fwd complex; r 1394 7 rvs complex; r 1394 8 fwd complex; r 1394 8 rvs complex; r 1394 9 fwd complex; r 1394 9 rvs complex; r 1395 10 fwd complex; r 1395 10 rvs complex; r 1395 11 fwd complex; r 1395 11 rvs complex; r 1395 12 fwd complex; r 1395 12 rvs complex; r 1395 13 fwd complex; r 1395 13 rvs complex; r 1395 14 fwd complex; r 1395 14 rvs complex; r 1395 15 fwd complex; r 1395 15 rvs complex; r 1395 1 fwd complex; r 1395 1 rvs complex; r 1395 2 fwd complex; r 1395 2 rvs complex; r 1395 3 fwd complex; r 1395 3 rvs complex; r 1395 4 fwd complex; r 1395 4 rvs complex; r 1395 5 fwd complex; r 1395 5 rvs complex; r 1395 6 fwd complex; r 1395 6 rvs complex; r 1395 7 fwd complex; r 1395 7 rvs complex; r 1395 8 fwd complex; r 1395 8 rvs complex; r 1395 9 fwd complex; r 1395 9 rvs complex; r 1396 1 complex; r 1396 2 complex; r 1396 3 complex; r 1396 4 complex; r 1396 5 complex; r 1396 6 complex; r 1397 complex; r 1398 10 fwd complex; r 1398 10 rvs complex; r 1398 11 fwd complex; r 1398 11 rvs complex; r 1398 12 fwd complex; r 1398 12 rvs complex; r 1398 13 fwd complex; r 1398 13 rvs complex; r 1398 14 fwd complex; r 1398 14 rvs complex; r 1398 15 fwd complex; r 1398 15 rvs complex; r 1398 16 fwd complex; r 1398 16 rvs complex; r 1398 17 fwd complex; r 1398 17 rvs complex; r 1398 18 fwd complex; r 1398 18 rvs complex; r 1398 19 fwd complex; r 1398 19 rvs complex; r 1398 1 fwd complex; r 1398 1 rvs complex; r 1398 20 fwd complex; r 1398 20 rvs complex; r 1398 21 fwd complex; r 1398 21 rvs complex; r 1398 22 fwd complex; r 1398 22 rvs complex; r 1398 23 fwd complex; r 1398 23 rvs complex; r 1398 24 fwd complex; r 1398 24 rvs complex; r 1398 25 fwd complex; r 1398 25 rvs complex; r 1398 2 fwd complex; r 1398 2 rvs complex; r 1398 3 fwd complex; r 1398 3 rvs complex; r 1398 4 fwd complex; r 1398 4 rvs complex; r 1398 5 fwd complex; r 1398 5 rvs complex; r 1398 6 fwd complex; r 1398 6 rvs complex; r 1398 7 fwd complex; r 1398 7 rvs complex; r 1398 8 fwd complex; r 1398 8 rvs complex; r 1398 9 fwd complex; r 1398 9 rvs complex; r 1399 1 complex; r 1399 2 complex; r 1400 1 fwd complex; r 1400 1 rvs complex; r 1400 2 fwd complex; r 1400 2 rvs complex; r 1401 1 complex; r 1401 10 complex; r 1401 11 complex; r 1401 12 complex; r 1401 13 complex; r 1401 14 complex; r 1401 15 complex; r 1401 16 complex; r 1401 17 complex; r 1401 18 complex; r 1401 19 complex; r 1401 2 complex; r 1401 20 complex; r 1401 21 complex; r 1401 22 complex; r 1401 23 complex; r 1401 24 complex; r 1401 25 complex; r 1401 26 complex; r 1401 27 complex; r 1401 28 complex.
Boundary reactions, cytoplasm, leaves the system: r 1401 29 complex; r 1401 3 complex; r 1401 4 complex; r 1401 5 complex; r 1401 6 complex; r 1401 7 complex; r 1401 8 complex; r 1401 9 complex; r 1402 1 complex; r 1402 10 complex; r 1402 11 complex; r 1402 12 complex; r 1402 13 complex; r 1402 14 complex; r 1402 15 complex; r 1402 16 complex; r 1402 17 complex; r 1402 18 complex; r 1402 19 complex; r 1402 2 complex; r 1402 20 complex; r 1402 21 complex; r 1402 22 complex; r 1402 23 complex; r 1402 24 complex; r 1402 25 complex; r 1402 26 complex; r 1402 27 complex; r 1402 28 complex; r 1402 29 complex; r 1402 3 complex; r 1402 4 complex; r 1402 5 complex; r 1402 6 complex; r 1402 7 complex; r 1402 8 complex; r 1402 9 complex; r 1403 1 complex; r 1403 10 complex; r 1403 11 complex; r 1403 12 complex; r 1403 13 complex; r 1403 14 complex; r 1403 15 complex; r 1403 16 complex; r 1403 17 complex; r 1403 18 complex; r 1403 19 complex; r 1403 2 complex; r 1403 20 complex; r 1403 21 complex; r 1403 22 complex; r 1403 23 complex; r 1403 24 complex; r 1403 25 complex; r 1403 26 complex; r 1403 27 complex; r 1403 28 complex; r 1403 29 complex; r 1403 3 complex; r 1403 4 complex; r 1403 5 complex; r 1403 6 complex; r 1403 7 complex; r 1403 8 complex; r 1403 9 complex; r 1404 1 complex; r 1404 2 complex; r 1404 3 complex; r 1404 4 complex; r 1404 5 complex; r 1405 10 fwd complex; r 1405 10 rvs complex; r 1405 1 fwd complex; r 1405 1 rvs complex; r 1405 2 fwd complex; r 1405 2 rvs complex; r 1405 3 fwd complex; r 1405 3 rvs complex; r 1405 4 fwd complex; r 1405 4 rvs complex; r 1405 5 fwd complex; r 1405 5 rvs complex; r 1405 6 fwd complex; r 1405 6 rvs complex; r 1405 7 fwd complex; r 1405 7 rvs complex; r 1405 8 fwd complex; r 1405 8 rvs complex; r 1405 9 fwd complex; r 1405 9 rvs complex; r 1406 1 fwd complex; r 1406 1 rvs complex; r 1406 2 fwd complex; r 1406 2 rvs complex; r 1406 3 fwd complex; r 1406 3 rvs complex; r 1406 4 fwd complex; r 1406 4 rvs complex; r 1407 10 fwd complex; r 1407 10 rvs complex; r 1407 1 fwd complex; r 1407 1 rvs complex; r 1407 2 fwd complex; r 1407 2 rvs complex; r 1407 3 fwd complex; r 1407 3 rvs complex; r 1407 4 fwd complex; r 1407 4 rvs complex; r 1407 5 fwd complex; r 1407 5 rvs complex; r 1407 6 fwd complex; r 1407 6 rvs complex; r 1407 7 fwd complex; r 1407 7 rvs complex; r 1407 8 fwd complex; r 1407 8 rvs complex; r 1407 9 fwd complex; r 1407 9 rvs complex; r 1408 1 fwd complex; r 1408 1 rvs complex; r 1408 2 fwd complex; r 1408 2 rvs complex; r 1408 3 fwd complex; r 1408 3 rvs complex; r 1408 4 fwd complex; r 1408 4 rvs complex; r 1408 5 fwd complex; r 1408 5 rvs complex; r 1408 6 fwd complex; r 1408 6 rvs complex; r 1408 7 fwd complex; r 1408 7 rvs complex; r 1408 8 fwd complex; r 1408 8 rvs complex; r 1409 10 fwd complex; r 1409 10 rvs complex; r 1409 1 fwd complex; r 1409 1 rvs complex; r 1409 2 fwd complex; r 1409 2 rvs complex; r 1409 3 fwd complex; r 1409 3 rvs complex; r 1409 4 fwd complex; r 1409 4 rvs complex; r 1409 5 fwd complex; r 1409 5 rvs complex; r 1409 6 fwd complex; r 1409 6 rvs complex; r 1409 7 fwd complex.
Boundary reactions, cytoplasm, leaves the system: r 1409 7 rvs complex; r 1409 8 fwd complex; r 1409 8 rvs complex; r 1409 9 fwd complex; r 1409 9 rvs complex; r 1410 1 fwd complex; r 1410 1 rvs complex; r 1410 2 fwd complex; r 1410 2 rvs complex; r 1410 3 fwd complex; r 1410 3 rvs complex; r 1410 4 fwd complex; r 1410 4 rvs complex; r 1410 5 fwd complex; r 1410 5 rvs complex; r 1411 1 fwd complex; r 1411 1 rvs complex; r 1411 2 fwd complex; r 1411 2 rvs complex; r 1411 3 fwd complex; r 1411 3 rvs complex; r 1411 4 fwd complex; r 1411 4 rvs complex; r 1411 5 fwd complex; r 1411 5 rvs complex; r 1412 1 fwd complex; r 1412 1 rvs complex; r 1412 2 fwd complex; r 1412 2 rvs complex; r 1412 3 fwd complex; r 1412 3 rvs complex; r 1412 4 fwd complex; r 1412 4 rvs complex; r 1412 5 fwd complex; r 1412 5 rvs complex; r 1412 6 fwd complex; r 1412 6 rvs complex; r 1412 7 fwd complex; r 1412 7 rvs complex; r 1412 8 fwd complex; r 1412 8 rvs complex; r 1413 1 fwd complex; r 1413 1 rvs complex; r 1413 2 fwd complex; r 1413 2 rvs complex; r 1413 3 fwd complex; r 1413 3 rvs complex; r 1413 4 fwd complex; r 1413 4 rvs complex; r 1413 5 fwd complex; r 1413 5 rvs complex; r 1413 6 fwd complex; r 1413 6 rvs complex; r 1413 7 fwd complex; r 1413 7 rvs complex; r 1413 8 fwd complex; r 1413 8 rvs complex; r 1414 1 fwd complex; r 1414 1 rvs complex; r 1414 2 fwd complex; r 1414 2 rvs complex; r 1414 3 fwd complex; r 1414 3 rvs complex; r 1414 4 fwd complex; r 1414 4 rvs complex; r 1414 5 fwd complex; r 1414 5 rvs complex; r 1414 6 fwd complex; r 1414 6 rvs complex; r 1414 7 fwd complex; r 1414 7 rvs complex; r 1414 8 fwd complex; r 1414 8 rvs complex; r 1414 9 fwd complex; r 1414 9 rvs complex; r 1415 10 fwd complex; r 1415 10 rvs complex; r 1415 11 fwd complex; r 1415 11 rvs complex; r 1415 12 fwd complex; r 1415 12 rvs complex; r 1415 13 fwd complex; r 1415 13 rvs complex; r 1415 14 fwd complex; r 1415 14 rvs complex; r 1415 15 fwd complex; r 1415 15 rvs complex; r 1415 16 fwd complex; r 1415 16 rvs complex; r 1415 17 fwd complex; r 1415 17 rvs complex; r 1415 18 fwd complex; r 1415 18 rvs complex; r 1415 19 fwd complex; r 1415 19 rvs complex; r 1415 1 fwd complex; r 1415 1 rvs complex; r 1415 20 fwd complex; r 1415 20 rvs complex; r 1415 21 fwd complex; r 1415 21 rvs complex; r 1415 2 fwd complex; r 1415 2 rvs complex; r 1415 3 fwd complex; r 1415 3 rvs complex; r 1415 4 fwd complex; r 1415 4 rvs complex; r 1415 5 fwd complex; r 1415 5 rvs complex; r 1415 6 fwd complex; r 1415 6 rvs complex; r 1415 7 fwd complex; r 1415 7 rvs complex; r 1415 8 fwd complex; r 1415 8 rvs complex; r 1415 9 fwd complex; r 1415 9 rvs complex; r 1416 1 fwd complex; r 1416 1 rvs complex; r 1416 2 fwd complex; r 1416 2 rvs complex; r 1416 3 fwd complex; r 1416 3 rvs complex; r 1416 4 fwd complex; r 1416 4 rvs complex; r 1416 5 fwd complex; r 1416 5 rvs complex; r 1416 6 fwd complex; r 1416 6 rvs complex; r 1416 7 fwd complex; r 1416 7 rvs complex; r 1416 8 fwd complex; r 1416 8 rvs complex; r 1417 1 fwd complex; r 1417 1 rvs complex; r 1417 2 fwd complex; r 1417 2 rvs complex; r 1417 3 fwd complex; r 1417 3 rvs complex; r 1417 4 fwd complex; r 1417 4 rvs complex; r 1418 10 fwd complex; r 1418 10 rvs complex; r 1418 11 fwd complex; r 1418 11 rvs complex; r 1418 12 fwd complex; r 1418 12 rvs complex; r 1418 1 fwd complex; r 1418 1 rvs complex; r 1418 2 fwd complex.
Boundary reactions, cytoplasm, leaves the system: r 1418 2 rvs complex; r 1418 3 fwd complex; r 1418 3 rvs complex; r 1418 4 fwd complex; r 1418 4 rvs complex; r 1418 5 fwd complex; r 1418 5 rvs complex; r 1418 6 fwd complex; r 1418 6 rvs complex; r 1418 7 fwd complex; r 1418 7 rvs complex; r 1418 8 fwd complex; r 1418 8 rvs complex; r 1418 9 fwd complex; r 1418 9 rvs complex; r 1419 1 fwd complex; r 1419 1 rvs complex; r 1419 2 fwd complex; r 1419 2 rvs complex; r 1419 3 fwd complex; r 1419 3 rvs complex; r 1419 4 fwd complex; r 1419 4 rvs complex; r 1419 5 fwd complex; r 1419 5 rvs complex; r 1419 6 fwd complex; r 1419 6 rvs complex; r 1419 7 fwd complex; r 1419 7 rvs complex; r 1419 8 fwd complex; r 1419 8 rvs complex; r 1419 9 fwd complex; r 1419 9 rvs complex; r 1420 1 fwd complex; r 1420 1 rvs complex; r 1420 2 fwd complex; r 1420 2 rvs complex; r 1420 3 fwd complex; r 1420 3 rvs complex; r 1420 4 fwd complex; r 1420 4 rvs complex; r 1420 5 fwd complex; r 1420 5 rvs complex; r 1420 6 fwd complex; r 1420 6 rvs complex; r 1421 fwd complex; r 1421 rvs complex; r 1422 1 fwd complex; r 1422 1 rvs complex; r 1422 2 fwd complex; r 1422 2 rvs complex; r 1422 3 fwd complex; r 1422 3 rvs complex; r 1422 4 fwd complex; r 1422 4 rvs complex; r 1422 5 fwd complex; r 1422 5 rvs complex; r 1422 6 fwd complex; r 1422 6 rvs complex; r 1423 10 fwd complex; r 1423 10 rvs complex; r 1423 11 fwd complex; r 1423 11 rvs complex; r 1423 1 fwd complex; r 1423 1 rvs complex; r 1423 2 fwd complex; r 1423 2 rvs complex; r 1423 3 fwd complex; r 1423 3 rvs complex; r 1423 4 fwd complex; r 1423 4 rvs complex; r 1423 5 fwd complex; r 1423 5 rvs complex; r 1423 6 fwd complex; r 1423 6 rvs complex; r 1423 7 fwd complex; r 1423 7 rvs complex; r 1423 8 fwd complex; r 1423 8 rvs complex; r 1423 9 fwd complex; r 1423 9 rvs complex; r 1424 10 fwd complex; r 1424 10 rvs complex; r 1424 11 fwd complex; r 1424 11 rvs complex; r 1424 1 fwd complex; r 1424 1 rvs complex; r 1424 2 fwd complex; r 1424 2 rvs complex; r 1424 3 fwd complex; r 1424 3 rvs complex; r 1424 4 fwd complex; r 1424 4 rvs complex; r 1424 5 fwd complex; r 1424 5 rvs complex; r 1424 6 fwd complex; r 1424 6 rvs complex; r 1424 7 fwd complex; r 1424 7 rvs complex; r 1424 8 fwd complex; r 1424 8 rvs complex; r 1424 9 fwd complex; r 1424 9 rvs complex; r 1425 10 fwd complex; r 1425 10 rvs complex; r 1425 11 fwd complex; r 1425 11 rvs complex; r 1425 12 fwd complex; r 1425 12 rvs complex; r 1425 13 fwd complex; r 1425 13 rvs complex; r 1425 14 fwd complex; r 1425 14 rvs complex; r 1425 15 fwd complex; r 1425 15 rvs complex; r 1425 16 fwd complex; r 1425 16 rvs complex; r 1425 17 fwd complex; r 1425 17 rvs complex; r 1425 18 fwd complex; r 1425 18 rvs complex; r 1425 19 fwd complex; r 1425 19 rvs complex; r 1425 1 fwd complex; r 1425 1 rvs complex; r 1425 20 fwd complex; r 1425 20 rvs complex; r 1425 21 fwd complex; r 1425 21 rvs complex; r 1425 22 fwd complex; r 1425 22 rvs complex; r 1425 23 fwd complex; r 1425 23 rvs complex; r 1425 2 fwd complex; r 1425 2 rvs complex; r 1425 3 fwd complex; r 1425 3 rvs complex; r 1425 4 fwd complex; r 1425 4 rvs complex; r 1425 5 fwd complex; r 1425 5 rvs complex; r 1425 6 fwd complex; r 1425 6 rvs complex; r 1425 7 fwd complex; r 1425 7 rvs complex; r 1425 8 fwd complex; r 1425 8 rvs complex; r 1425 9 fwd complex; r 1425 9 rvs complex; r 1426 10 fwd complex.
Boundary reactions, cytoplasm, leaves the system: r 1426 10 rvs complex; r 1426 11 fwd complex; r 1426 11 rvs complex; r 1426 12 fwd complex; r 1426 12 rvs complex; r 1426 13 fwd complex; r 1426 13 rvs complex; r 1426 14 fwd complex; r 1426 14 rvs complex; r 1426 15 fwd complex; r 1426 15 rvs complex; r 1426 16 fwd complex; r 1426 16 rvs complex; r 1426 1 fwd complex; r 1426 1 rvs complex; r 1426 2 fwd complex; r 1426 2 rvs complex; r 1426 3 fwd complex; r 1426 3 rvs complex; r 1426 4 fwd complex; r 1426 4 rvs complex; r 1426 5 fwd complex; r 1426 5 rvs complex; r 1426 6 fwd complex; r 1426 6 rvs complex; r 1426 7 fwd complex; r 1426 7 rvs complex; r 1426 8 fwd complex; r 1426 8 rvs complex; r 1426 9 fwd complex; r 1426 9 rvs complex; r 1427 1 fwd complex; r 1427 1 rvs complex; r 1427 2 fwd complex; r 1427 2 rvs complex; r 1428 1 fwd complex; r 1428 1 rvs complex; r 1428 2 fwd complex; r 1428 2 rvs complex; r 1428 3 fwd complex; r 1428 3 rvs complex; r 1428 4 fwd complex; r 1428 4 rvs complex; r 1428 5 fwd complex; r 1428 5 rvs complex; r 1429 1 fwd complex; r 1429 1 rvs complex; r 1429 2 fwd complex; r 1429 2 rvs complex; r 1429 3 fwd complex; r 1429 3 rvs complex; r 1429 4 fwd complex; r 1429 4 rvs complex; r 1429 5 fwd complex; r 1429 5 rvs complex; r 1429 6 fwd complex; r 1429 6 rvs complex; r 1429 7 fwd complex; r 1429 7 rvs complex; r 1429 8 fwd complex; r 1429 8 rvs complex; r 1430 10 fwd complex; r 1430 10 rvs complex; r 1430 1 fwd complex; r 1430 1 rvs complex; r 1430 2 fwd complex; r 1430 2 rvs complex; r 1430 3 fwd complex; r 1430 3 rvs complex; r 1430 4 fwd complex; r 1430 4 rvs complex; r 1430 5 fwd complex; r 1430 5 rvs complex; r 1430 6 fwd complex; r 1430 6 rvs complex; r 1430 7 fwd complex; r 1430 7 rvs complex; r 1430 8 fwd complex; r 1430 8 rvs complex; r 1430 9 fwd complex; r 1430 9 rvs complex; r 1431 10 fwd complex; r 1431 10 rvs complex; r 1431 1 fwd complex; r 1431 1 rvs complex; r 1431 2 fwd complex; r 1431 2 rvs complex; r 1431 3 fwd complex; r 1431 3 rvs complex; r 1431 4 fwd complex; r 1431 4 rvs complex; r 1431 5 fwd complex; r 1431 5 rvs complex; r 1431 6 fwd complex; r 1431 6 rvs complex; r 1431 7 fwd complex; r 1431 7 rvs complex; r 1431 8 fwd complex; r 1431 8 rvs complex; r 1431 9 fwd complex; r 1431 9 rvs complex; r 1432 1 fwd complex; r 1432 1 rvs complex; r 1432 2 fwd complex; r 1432 2 rvs complex; r 1432 3 fwd complex; r 1432 3 rvs complex; r 1432 4 fwd complex; r 1432 4 rvs complex; r 1432 5 fwd complex; r 1432 5 rvs complex; r 1432 6 fwd complex; r 1432 6 rvs complex; r 1432 7 fwd complex; r 1432 7 rvs complex; r 1432 8 fwd complex; r 1432 8 rvs complex; r 1433 1 fwd complex; r 1433 1 rvs complex; r 1433 2 fwd complex; r 1433 2 rvs complex; r 1433 3 fwd complex; r 1433 3 rvs complex; r 1433 4 fwd complex; r 1433 4 rvs complex; r 1433 5 fwd complex; r 1433 5 rvs complex; r 1433 6 fwd complex; r 1433 6 rvs complex; r 1433 7 fwd complex; r 1433 7 rvs complex; r 1433 8 fwd complex; r 1433 8 rvs complex; r 1433 9 fwd complex; r 1433 9 rvs complex; r 1434 10 fwd complex; r 1434 10 rvs complex; r 1434 11 fwd complex; r 1434 11 rvs complex; r 1434 12 fwd complex; r 1434 12 rvs complex; r 1434 13 fwd complex; r 1434 13 rvs complex; r 1434 14 fwd complex; r 1434 14 rvs complex; r 1434 15 fwd complex; r 1434 15 rvs complex; r 1434 16 fwd complex; r 1434 16 rvs complex; r 1434 1 fwd complex.
Boundary reactions, cytoplasm, leaves the system: r 1434 1 rvs complex; r 1434 2 fwd complex; r 1434 2 rvs complex; r 1434 3 fwd complex; r 1434 3 rvs complex; r 1434 4 fwd complex; r 1434 4 rvs complex; r 1434 5 fwd complex; r 1434 5 rvs complex; r 1434 6 fwd complex; r 1434 6 rvs complex; r 1434 7 fwd complex; r 1434 7 rvs complex; r 1434 8 fwd complex; r 1434 8 rvs complex; r 1434 9 fwd complex; r 1434 9 rvs complex; r 1435 10 fwd complex; r 1435 10 rvs complex; r 1435 11 fwd complex; r 1435 11 rvs complex; r 1435 12 fwd complex; r 1435 12 rvs complex; r 1435 13 fwd complex; r 1435 13 rvs complex; r 1435 14 fwd complex; r 1435 14 rvs complex; r 1435 15 fwd complex; r 1435 15 rvs complex; r 1435 16 fwd complex; r 1435 16 rvs complex; r 1435 17 fwd complex; r 1435 17 rvs complex; r 1435 18 fwd complex; r 1435 18 rvs complex; r 1435 19 fwd complex; r 1435 19 rvs complex; r 1435 1 fwd complex; r 1435 1 rvs complex; r 1435 20 fwd complex; r 1435 20 rvs complex; r 1435 21 fwd complex; r 1435 21 rvs complex; r 1435 2 fwd complex; r 1435 2 rvs complex; r 1435 3 fwd complex; r 1435 3 rvs complex; r 1435 4 fwd complex; r 1435 4 rvs complex; r 1435 5 fwd complex; r 1435 5 rvs complex; r 1435 6 fwd complex; r 1435 6 rvs complex; r 1435 7 fwd complex; r 1435 7 rvs complex; r 1435 8 fwd complex; r 1435 8 rvs complex; r 1435 9 fwd complex; r 1435 9 rvs complex; r 1436 10 fwd complex; r 1436 10 rvs complex; r 1436 11 fwd complex; r 1436 11 rvs complex; r 1436 12 fwd complex; r 1436 12 rvs complex; r 1436 13 fwd complex; r 1436 13 rvs complex; r 1436 14 fwd complex; r 1436 14 rvs complex; r 1436 15 fwd complex; r 1436 15 rvs complex; r 1436 16 fwd complex; r 1436 16 rvs complex; r 1436 17 fwd complex; r 1436 17 rvs complex; r 1436 18 fwd complex; r 1436 18 rvs complex; r 1436 19 fwd complex; r 1436 19 rvs complex; r 1436 1 fwd complex; r 1436 1 rvs complex; r 1436 20 fwd complex; r 1436 20 rvs complex; r 1436 21 fwd complex; r 1436 21 rvs complex; r 1436 2 fwd complex; r 1436 2 rvs complex; r 1436 3 fwd complex; r 1436 3 rvs complex; r 1436 4 fwd complex; r 1436 4 rvs complex; r 1436 5 fwd complex; r 1436 5 rvs complex; r 1436 6 fwd complex; r 1436 6 rvs complex; r 1436 7 fwd complex; r 1436 7 rvs complex; r 1436 8 fwd complex; r 1436 8 rvs complex; r 1436 9 fwd complex; r 1436 9 rvs complex; r 1437 1 fwd complex; r 1437 1 rvs complex; r 1437 2 fwd complex; r 1437 2 rvs complex; r 1437 3 fwd complex; r 1437 3 rvs complex; r 1437 4 fwd complex; r 1437 4 rvs complex; r 1437 5 fwd complex; r 1437 5 rvs complex; r 1437 6 fwd complex; r 1437 6 rvs complex; r 1437 7 fwd complex; r 1437 7 rvs complex; r 1437 8 fwd complex; r 1437 8 rvs complex; r 1437 9 fwd complex; r 1437 9 rvs complex; r 1438 1 fwd complex; r 1438 1 rvs complex; r 1438 2 fwd complex; r 1438 2 rvs complex; r 1438 3 fwd complex; r 1438 3 rvs complex; r 1438 4 fwd complex; r 1438 4 rvs complex; r 1438 5 fwd complex; r 1438 5 rvs complex; r 1439 1 fwd complex; r 1439 1 rvs complex; r 1439 2 fwd complex; r 1439 2 rvs complex; r 1439 3 fwd complex; r 1439 3 rvs complex; r 1439 4 fwd complex; r 1439 4 rvs complex; r 1440 1 fwd complex; r 1440 1 rvs complex; r 1440 2 fwd complex; r 1440 2 rvs complex; r 1440 3 fwd complex; r 1440 3 rvs complex; r 1440 4 fwd complex; r 1440 4 rvs complex; r 1441 10 fwd complex; r 1441 10 rvs complex; r 1441 11 fwd complex; r 1441 11 rvs complex; r 1441 12 fwd complex.
Boundary reactions, cytoplasm, leaves the system: r 1441 12 rvs complex; r 1441 13 fwd complex; r 1441 13 rvs complex; r 1441 14 fwd complex; r 1441 14 rvs complex; r 1441 15 fwd complex; r 1441 15 rvs complex; r 1441 16 fwd complex; r 1441 16 rvs complex; r 1441 17 fwd complex; r 1441 17 rvs complex; r 1441 18 fwd complex; r 1441 18 rvs complex; r 1441 19 fwd complex; r 1441 19 rvs complex; r 1441 1 fwd complex; r 1441 1 rvs complex; r 1441 20 fwd complex; r 1441 20 rvs complex; r 1441 21 fwd complex; r 1441 21 rvs complex; r 1441 2 fwd complex; r 1441 2 rvs complex; r 1441 3 fwd complex; r 1441 3 rvs complex; r 1441 4 fwd complex; r 1441 4 rvs complex; r 1441 5 fwd complex; r 1441 5 rvs complex; r 1441 6 fwd complex; r 1441 6 rvs complex; r 1441 7 fwd complex; r 1441 7 rvs complex; r 1441 8 fwd complex; r 1441 8 rvs complex; r 1441 9 fwd complex; r 1441 9 rvs complex; r 1442 10 fwd complex; r 1442 10 rvs complex; r 1442 1 fwd complex; r 1442 1 rvs complex; r 1442 2 fwd complex; r 1442 2 rvs complex; r 1442 3 fwd complex; r 1442 3 rvs complex; r 1442 4 fwd complex; r 1442 4 rvs complex; r 1442 5 fwd complex; r 1442 5 rvs complex; r 1442 6 fwd complex; r 1442 6 rvs complex; r 1442 7 fwd complex; r 1442 7 rvs complex; r 1442 8 fwd complex; r 1442 8 rvs complex; r 1442 9 fwd complex; r 1442 9 rvs complex; r 1443 1 fwd complex; r 1443 1 rvs complex; r 1443 2 fwd complex; r 1443 2 rvs complex; r 1444 1 fwd complex; r 1444 1 rvs complex; r 1444 2 fwd complex; r 1444 2 rvs complex; r 1444 3 fwd complex; r 1444 3 rvs complex; r 1444 4 fwd complex; r 1444 4 rvs complex; r 1444 5 fwd complex; r 1444 5 rvs complex; r 1444 6 fwd complex; r 1444 6 rvs complex; r 1444 7 fwd complex; r 1444 7 rvs complex; r 1445 1 fwd complex; r 1445 1 rvs complex; r 1445 2 fwd complex; r 1445 2 rvs complex; r 1445 3 fwd complex; r 1445 3 rvs complex; r 1445 4 fwd complex; r 1445 4 rvs complex; r 1445 5 fwd complex; r 1445 5 rvs complex; r 1445 6 fwd complex; r 1445 6 rvs complex; r 1445 7 fwd complex; r 1445 7 rvs complex; r 1446 1 fwd complex; r 1446 1 rvs complex; r 1446 2 fwd complex; r 1446 2 rvs complex; r 1447 10 fwd complex; r 1447 10 rvs complex; r 1447 1 fwd complex; r 1447 1 rvs complex; r 1447 2 fwd complex; r 1447 2 rvs complex; r 1447 3 fwd complex; r 1447 3 rvs complex; r 1447 4 fwd complex; r 1447 4 rvs complex; r 1447 5 fwd complex; r 1447 5 rvs complex; r 1447 6 fwd complex; r 1447 6 rvs complex; r 1447 7 fwd complex; r 1447 7 rvs complex; r 1447 8 fwd complex; r 1447 8 rvs complex; r 1447 9 fwd complex; r 1447 9 rvs complex; r 1448 1 fwd complex; r 1448 1 rvs complex; r 1448 2 fwd complex; r 1448 2 rvs complex; r 1448 3 fwd complex; r 1448 3 rvs complex; r 1448 4 fwd complex; r 1448 4 rvs complex; r 1448 5 fwd complex; r 1448 5 rvs complex; r 1448 6 fwd complex; r 1448 6 rvs complex; r 1448 7 fwd complex; r 1448 7 rvs complex; r 1449 1 fwd complex; r 1449 1 rvs complex; r 1449 2 fwd complex; r 1449 2 rvs complex; r 1449 3 fwd complex; r 1449 3 rvs complex; r 1449 4 fwd complex; r 1449 4 rvs complex; r 1449 5 fwd complex; r 1449 5 rvs complex; r 1449 6 fwd complex; r 1449 6 rvs complex; r 1449 7 fwd complex; r 1449 7 rvs complex; r 1449 8 fwd complex; r 1449 8 rvs complex; r 1449 9 fwd complex; r 1449 9 rvs complex; r 1450 1 fwd complex; r 1450 1 rvs complex; r 1450 2 fwd complex; r 1450 2 rvs complex; r 1450 3 fwd complex.
Boundary reactions, cytoplasm, leaves the system: r 1450 3 rvs complex; r 1451 10 fwd complex; r 1451 10 rvs complex; r 1451 11 fwd complex; r 1451 11 rvs complex; r 1451 12 fwd complex; r 1451 12 rvs complex; r 1451 13 fwd complex; r 1451 13 rvs complex; r 1451 1 fwd complex; r 1451 1 rvs complex; r 1451 2 fwd complex; r 1451 2 rvs complex; r 1451 3 fwd complex; r 1451 3 rvs complex; r 1451 4 fwd complex; r 1451 4 rvs complex; r 1451 5 fwd complex; r 1451 5 rvs complex; r 1451 6 fwd complex; r 1451 6 rvs complex; r 1451 7 fwd complex; r 1451 7 rvs complex; r 1451 8 fwd complex; r 1451 8 rvs complex; r 1451 9 fwd complex; r 1451 9 rvs complex; r 1452 10 fwd complex; r 1452 10 rvs complex; r 1452 11 fwd complex; r 1452 11 rvs complex; r 1452 12 fwd complex; r 1452 12 rvs complex; r 1452 13 fwd complex; r 1452 13 rvs complex; r 1452 14 fwd complex; r 1452 14 rvs complex; r 1452 15 fwd complex; r 1452 15 rvs complex; r 1452 16 fwd complex; r 1452 16 rvs complex; r 1452 17 fwd complex; r 1452 17 rvs complex; r 1452 18 fwd complex; r 1452 18 rvs complex; r 1452 19 fwd complex; r 1452 19 rvs complex; r 1452 1 fwd complex; r 1452 1 rvs complex; r 1452 20 fwd complex; r 1452 20 rvs complex; r 1452 21 fwd complex; r 1452 21 rvs complex; r 1452 22 fwd complex; r 1452 22 rvs complex; r 1452 23 fwd complex; r 1452 23 rvs complex; r 1452 24 fwd complex; r 1452 24 rvs complex; r 1452 25 fwd complex; r 1452 25 rvs complex; r 1452 26 fwd complex; r 1452 26 rvs complex; r 1452 2 fwd complex; r 1452 2 rvs complex; r 1452 3 fwd complex; r 1452 3 rvs complex; r 1452 4 fwd complex; r 1452 4 rvs complex; r 1452 5 fwd complex; r 1452 5 rvs complex; r 1452 6 fwd complex; r 1452 6 rvs complex; r 1452 7 fwd complex; r 1452 7 rvs complex; r 1452 8 fwd complex; r 1452 8 rvs complex; r 1452 9 fwd complex; r 1452 9 rvs complex; r 1453 10 fwd complex; r 1453 10 rvs complex; r 1453 11 fwd complex; r 1453 11 rvs complex; r 1453 12 fwd complex; r 1453 12 rvs complex; r 1453 13 fwd complex; r 1453 13 rvs complex; r 1453 14 fwd complex; r 1453 14 rvs complex; r 1453 15 fwd complex; r 1453 15 rvs complex; r 1453 16 fwd complex; r 1453 16 rvs complex; r 1453 17 fwd complex; r 1453 17 rvs complex; r 1453 18 fwd complex; r 1453 18 rvs complex; r 1453 19 fwd complex; r 1453 19 rvs complex; r 1453 1 fwd complex; r 1453 1 rvs complex; r 1453 20 fwd complex; r 1453 20 rvs complex; r 1453 21 fwd complex; r 1453 21 rvs complex; r 1453 22 fwd complex; r 1453 22 rvs complex; r 1453 23 fwd complex; r 1453 23 rvs complex; r 1453 2 fwd complex; r 1453 2 rvs complex; r 1453 3 fwd complex; r 1453 3 rvs complex; r 1453 4 fwd complex; r 1453 4 rvs complex; r 1453 5 fwd complex; r 1453 5 rvs complex; r 1453 6 fwd complex; r 1453 6 rvs complex; r 1453 7 fwd complex; r 1453 7 rvs complex; r 1453 8 fwd complex; r 1453 8 rvs complex; r 1453 9 fwd complex; r 1453 9 rvs complex; r 1454 1 fwd complex; r 1454 1 rvs complex; r 1454 2 fwd complex; r 1454 2 rvs complex; r 1454 3 fwd complex; r 1454 3 rvs complex; r 1454 4 fwd complex; r 1454 4 rvs complex; r 1454 5 fwd complex; r 1454 5 rvs complex; r 1454 6 fwd complex; r 1454 6 rvs complex; r 1455 10 fwd complex; r 1455 10 rvs complex; r 1455 11 fwd complex; r 1455 11 rvs complex; r 1455 12 fwd complex; r 1455 12 rvs complex; r 1455 13 fwd complex; r 1455 13 rvs complex; r 1455 14 fwd complex; r 1455 14 rvs complex; r 1455 15 fwd complex; r 1455 15 rvs complex; r 1455 16 fwd complex.
Boundary reactions, cytoplasm, leaves the system: r 1455 16 rvs complex; r 1455 17 fwd complex; r 1455 17 rvs complex; r 1455 18 fwd complex; r 1455 18 rvs complex; r 1455 19 fwd complex; r 1455 19 rvs complex; r 1455 1 fwd complex; r 1455 1 rvs complex; r 1455 20 fwd complex; r 1455 20 rvs complex; r 1455 21 fwd complex; r 1455 21 rvs complex; r 1455 22 fwd complex; r 1455 22 rvs complex; r 1455 2 fwd complex; r 1455 2 rvs complex; r 1455 3 fwd complex; r 1455 3 rvs complex; r 1455 4 fwd complex; r 1455 4 rvs complex; r 1455 5 fwd complex; r 1455 5 rvs complex; r 1455 6 fwd complex; r 1455 6 rvs complex; r 1455 7 fwd complex; r 1455 7 rvs complex; r 1455 8 fwd complex; r 1455 8 rvs complex; r 1455 9 fwd complex; r 1455 9 rvs complex; r 1456 1 fwd complex; r 1456 1 rvs complex; r 1456 2 fwd complex; r 1456 2 rvs complex; r 1456 3 fwd complex; r 1456 3 rvs complex; r 1456 4 fwd complex; r 1456 4 rvs complex; r 1456 5 fwd complex; r 1456 5 rvs complex; r 1456 6 fwd complex; r 1456 6 rvs complex; r 1457 10 fwd complex; r 1457 10 rvs complex; r 1457 11 fwd complex; r 1457 11 rvs complex; r 1457 12 fwd complex; r 1457 12 rvs complex; r 1457 13 fwd complex; r 1457 13 rvs complex; r 1457 14 fwd complex; r 1457 14 rvs complex; r 1457 15 fwd complex; r 1457 15 rvs complex; r 1457 16 fwd complex; r 1457 16 rvs complex; r 1457 17 fwd complex; r 1457 17 rvs complex; r 1457 18 fwd complex; r 1457 18 rvs complex; r 1457 19 fwd complex; r 1457 19 rvs complex; r 1457 1 fwd complex; r 1457 1 rvs complex; r 1457 2 fwd complex; r 1457 2 rvs complex; r 1457 3 fwd complex; r 1457 3 rvs complex; r 1457 4 fwd complex; r 1457 4 rvs complex; r 1457 5 fwd complex; r 1457 5 rvs complex; r 1457 6 fwd complex; r 1457 6 rvs complex; r 1457 7 fwd complex; r 1457 7 rvs complex; r 1457 8 fwd complex; r 1457 8 rvs complex; r 1457 9 fwd complex; r 1457 9 rvs complex; r 1458 10 fwd complex; r 1458 10 rvs complex; r 1458 11 fwd complex; r 1458 11 rvs complex; r 1458 12 fwd complex; r 1458 12 rvs complex; r 1458 13 fwd complex; r 1458 13 rvs complex; r 1458 14 fwd complex; r 1458 14 rvs complex; r 1458 15 fwd complex; r 1458 15 rvs complex; r 1458 16 fwd complex; r 1458 16 rvs complex; r 1458 17 fwd complex; r 1458 17 rvs complex; r 1458 18 fwd complex; r 1458 18 rvs complex; r 1458 19 fwd complex; r 1458 19 rvs complex; r 1458 1 fwd complex; r 1458 1 rvs complex; r 1458 20 fwd complex; r 1458 20 rvs complex; r 1458 21 fwd complex; r 1458 21 rvs complex; r 1458 22 fwd complex; r 1458 22 rvs complex; r 1458 23 fwd complex; r 1458 23 rvs complex; r 1458 24 fwd complex; r 1458 24 rvs complex; r 1458 2 fwd complex; r 1458 2 rvs complex; r 1458 3 fwd complex; r 1458 3 rvs complex; r 1458 4 fwd complex; r 1458 4 rvs complex; r 1458 5 fwd complex; r 1458 5 rvs complex; r 1458 6 fwd complex; r 1458 6 rvs complex; r 1458 7 fwd complex; r 1458 7 rvs complex; r 1458 8 fwd complex; r 1458 8 rvs complex; r 1458 9 fwd complex; r 1458 9 rvs complex; r 1459 10 fwd complex; r 1459 10 rvs complex; r 1459 11 fwd complex; r 1459 11 rvs complex; r 1459 12 fwd complex; r 1459 12 rvs complex; r 1459 13 fwd complex; r 1459 13 rvs complex; r 1459 14 fwd complex; r 1459 14 rvs complex; r 1459 15 fwd complex; r 1459 15 rvs complex; r 1459 16 fwd complex; r 1459 16 rvs complex; r 1459 17 fwd complex; r 1459 17 rvs complex; r 1459 18 fwd complex; r 1459 18 rvs complex; r 1459 19 fwd complex; r 1459 19 rvs complex; r 1459 1 fwd complex.